Steroid hormone biosynthesis in Mycobacterium indicus pranii MTCC 9506
Subsystem of Path2Models BMID000000142069, a genome-scale metabolic model of Mycobacterium indicus pranii MTCC 9506. It holds 1 reaction and 2 genes.
The model assigns no subsystems; reactions are grouped by the KEGG pathway of their KEGG reaction, so a group may be only a fragment of its pathway. Arrows are two-way because the pipeline did not curate directions.

1. Pregnanediol:NAD+ oxidoreductase (MNXR5923_i), EC 1.1.1.53
   H(+) + NADH(2-) + 3beta-hydroxy-5beta-pregnan-20-one <-> Pregnanediol + NAD(+)  (intracellular)
   Genes: MIP_03466 or MIP_07512

Genes: MIP_03466, MIP_07512